Cardiolipin Biosynthesis CL(8:0/15:0/i-18:0/19:0) (SMP0311053, PW316710)

Organism: Mus musculus
Category: Metabolite Pathway / Metabolic
Propagated by homology from PW233658

Summary:
Cardiolipin (CL) is an important component of the inner mitochondrial membrane where it constitutes about 20% of the total lipid composition. It is essential for the optimal function of numerous enzymes that are involved in mitochondrial energy metabolism (Wikipedia). Cardiolipin biosynthesis occurs mainly in the mitochondria, but there also exists an alternative synthesis route for CDP-diacylglycerol that takes place in the endoplasmic reticulum. This second route may supplement this pathway. All membrane-localized enzymes are coloured dark green in the image. First, dihydroxyacetone phosphate (or glycerone phosphate) from glycolysis is used by the cytosolic enzyme glycerol-3-phosphate dehydrogenase [NAD(+)] to synthesize sn-glycerol 3-phosphate. Second, the mitochondrial outer membrane enzyme glycerol-3-phosphate acyltransferase esterifies an acyl-group to the sn-1 position of sn-glycerol 3-phosphate to form 1-acyl-sn-glycerol 3-phosphate (lysophosphatidic acid or LPA). Third, the enzyme 1-acyl-sn-glycerol-3-phosphate acyltransferase converts LPA into phosphatidic acid (PA or 1,2-diacyl-sn-glycerol 3-phosphate) by esterifying an acyl-group to the sn-2 position of the glycerol backbone. PA is then transferred to the inner mitochondrial membrane to continue cardiolipin synthesis. Fourth, magnesium-dependent phosphatidate cytidylyltransferase catalyzes the conversion of PA into CDP-diacylglycerol. Fifth, CDP-diacylglycerol--glycerol-3-phosphate 3-phosphatidyltransferase synthesizes phosphatidylglycerophosphate (PGP). Sixth, phosphatidylglycerophosphatase and protein-tyrosine phosphatase dephosphorylates PGP to form phosphatidylglycerol (PG). Last, cardiolipin synthase catalyzes the synthesis of cardiolipin by transferring a phosphatidyl group from a second CDP-diacylglycerol to PG. It requires a divalent metal cation cofactor.

Proteins:
Glycerol-3-phosphate dehydrogenase [NAD(+)], cytoplasmic (Gpd1, P13707); Glycerol-3-phosphate dehydrogenase [NAD(+)], cytoplasmic (Gpd1, Q5DTS5); 1-Acyl-sn-glycerol-3-phosphate acyltransferase epsilon (Agpat5, Q9D1E8); 1-acyl-sn-glycerol-3-phosphate acyltransferase epsilon (Agpat5, Q8CGN6); Phosphatidate cytidylyltransferase 2 (Cds2, Q99L43); Phosphatidate cytidylyltransferase 2 (Cds2, Q6NSU1); CDP-diacylglycerol--glycerol-3-phosphate 3-phosphatidyltransferase, mitochondrial (Pgs1, Q8BHF7); CDP-diacylglycerol--glycerol-3-phosphate 3-phosphatidyltransferase, mitochondrial (Pgs1, Q8R4R7); Phosphatidylglycerophosphatase and protein-tyrosine phosphatase 1 (Ptpmt1, Q66GT5); Phosphatidylglycerophosphatase and protein-tyrosine phosphatase 1 (Ptpmt1, Q9D622); Glycerol-3-phosphate acyltransferase; Cardiolipin synthase

Genes in the diagram:
Gpam, Crls1

Metabolites:
Coenzyme A; Cytidine monophosphate; Cytidine triphosphate; Dihydroxyacetone phosphate; Glycerol 3-phosphate; Hydrogen Ion; LysoPA(8:0/0:0); NAD; NADH; Octanoyl-CoA; PA(8:0/15:0); Pentadecanoyl-CoA; PG(16:0/16:0); Phosphate; Pyrophosphate; Water

Reactions among these elements:
1. Dihydroxyacetone phosphate + NADH => Glycerol 3-phosphate + NAD; catalysed by Glycerol-3-phosphate dehydrogenase [NAD(+)], cytoplasmic (Gpd1)
2. Octanoyl-CoA + Glycerol 3-phosphate => Coenzyme A + LysoPA(8:0/0:0); catalysed by Glycerol-3-phosphate acyltransferase (Gpam)
3. LysoPA(8:0/0:0) + Pentadecanoyl-CoA => Coenzyme A + PA(8:0/15:0); catalysed by 1-Acyl-sn-glycerol-3-phosphate acyltransferase epsilon

References:
PMID 3027100, PMID 3755721, PMID 3015943, PMID 1721057, PMID 16682971, PMID 16141072